Phosphonate and phosphinate metabolism in an organism or community that the file does not name
Subsystem of Lactobacillus_SEED_model (SystemsBioinformatics/pub-data), a genome-scale metabolic model of an organism or community that the file does not name. It holds 3 reactions and 3 genes.
The model file names no subsystems; reactions are grouped by the subsystem or pathway that their identifiers have in BiGG, VMH, KEGG or MetaCyc, so a group may be only a fragment of its pathway.

reaction | equation | compartment | EC | gene rule | PMID
R_rxn02961_c0: CTP ethanolamine phosphate cytidylyltransferase | CTP + Ciliatine <-> PPi + H+ + CMPciliatine | cytosol_0 | 2.7.7.14 | NC_004567.2_prot_YP_004889368.1_1262 | -
R_rxn02900_c0: 2 Aminoethylphosphonate pyruvate aminotransferase | Pyruvate + Ciliatine <-> L-Alanine + Phosphonoacetaldehyde | cytosol_0 | 2.6.1.37 | NC_004567.2_prot_YP_004888698.1_602 | -
R_rxn00537_c0: 2 Phosphonoacetaldehyde phosphonohydrolase | H2O + Phosphonoacetaldehyde -> H+ + Phosphate + Acetaldehyde | cytosol_0 | 3.11.1.1 | NC_004567.2_prot_YP_004888699.1_603 | -

Genes: NC_004567.2_prot_YP_004889368.1_1262, NC_004567.2_prot_YP_004888699.1_603, NC_004567.2_prot_YP_004888698.1_602